AGORA 1.03 Clostridium methoxybenzovorans SR3: Fatty acid oxidation
Organism: Clostridium methoxybenzovorans SR3
8 reactions and 4 genes.

1. acetyl-CoA C-acyltransferase (butanoyl-CoA) (r) (ACACT2r), EC 2.3.1.16, 2.3.1.9
   Acetyl-CoA + Butanoyl-CoA ⇌ 3-Oxohexanoyl-CoA + CoA  (cytosol)
   Genes: g.209093.CDS.579 or g.209093.CDS.579

2. acetyl-CoA C-acyltransferase (hexanoyl-CoA) (r) (ACACT3r), EC 2.3.1.9
   Acetyl-CoA + Hexanoyl-CoA (n-C6:0CoA) ⇌ 3-Oxooctanoyl-CoA + CoA  (cytosol)
   Genes: g.209093.CDS.579

3. acetyl-CoA C-acyltransferase (octanoyl-CoA) (r) (ACACT4r), EC 2.3.1.16, 2.3.1.9
   Acetyl-CoA + Octanoyl-CoA (n-C8:0CoA) ⇌ 3-Oxodecanoyl-CoA + CoA  (cytosol)
   Genes: g.209093.CDS.579

4. acetyl-CoA C-acyltransferase (decanoyl-CoA) (r) (ACACT5r), EC 2.3.1.9
   Acetyl-CoA + Decanoyl-CoA (n-C10:0CoA) ⇌ 3-Oxododecanoyl-CoA + CoA  (cytosol)
   Genes: g.209093.CDS.579

5. acetyl-CoA C-acyltransferase (dodecanoyl-CoA) (r) (ACACT6r), EC 2.3.1.16, 2.3.1.9
   Acetyl-CoA + Dodecanoyl-CoA (n-C12:0CoA) ⇌ 3-Oxotetradecanoyl-CoA + CoA  (cytosol)
   Genes: g.209093.CDS.579

6. acetyl-CoA C-acyltransferase (tetradecanoyl-CoA) (r) (ACACT7r), EC 2.3.1.155, 2.3.1.16, 2.3.1.9
   Acetyl-CoA + Tetradecanoyl-CoA (n-C14:0CoA) ⇌ 3-oxopalmitoyl-CoA(4-) + CoA  (cytosol)
   Genes: g.209093.CDS.579

7. Acetyl Coenzyme A Acp Transacylase (ACOATA), EC 2.3.1.-, 2.3.1.179, 2.3.1.180
   acyl carrier protein + Acetyl-CoA ⇌ Acetyl-ACP + CoA  (cytosol)
   Genes: g.209093.CDS.5632 and g.209093.CDS.5842

8. Malonyl Coenzyme A-Acp Transacylase (MCOATA), EC 2.3.1.-, 2.3.1.0, 2.3.1.39
   acyl carrier protein + Malonyl-CoA ⇌ CoA + Malonyl-[acyl-carrier protein]  (cytosol)
   Genes: g.209093.CDS.5000